Path2Models BMID000000142394: Aminoacyl-tRNA biosynthesis
Organism: Acinetobacter baumannii D1279779
23 reactions and 26 genes.
The model assigns no subsystems; reactions are grouped by the KEGG pathway of their KEGG reaction, so a group may be only a fragment of its pathway. Arrows are two-way because the pipeline did not curate directions.

1. 10-Formyltetrahydrofolate:L-methionyl-tRNA N-formyltransferase, EC 2.1.2.9
   (6S)-5,6,7,8-tetrahydrofolate + N-formylmethionyl-tRNA(fMet) <-> 10-formyltetrahydrofolate(2-) + Met-tRNA(Met)  (intracellular)
   Genes: ABD1_33590
   KEGG R03940

2. L-Methionine:tRNAMet ligase (AMP-forming), EC 6.1.1.10
   H(+) + diphosphate(3-) + AMP + Met-tRNA(Met) <-> ATP + L-methionine zwitterion + tRNA(Met)  (intracellular)
   Genes: ABD1_07330
   KEGG R03659

3. L-Cysteine:tRNA(Cys) ligase (AMP-forming), EC 6.1.1.16
   H(+) + ATP + L-cysteine zwitterion + tRNA(Cys) <-> diphosphate(3-) + AMP + L-cysteinyl-tRNA(Cys)  (intracellular)
   Genes: ABD1_12580
   KEGG R03650

4. L-glutamate:tRNA(Glu) ligase (AMP-forming), EC 6.1.1.17, 6.1.1.24
   ATP + L-glutamate + tRNA(Glu) <-> diphosphate(3-) + AMP + L-glutamyl-tRNA(Glu)  (intracellular)
   Genes: ABD1_30920
   KEGG R05578

5. Glu-tRNA(Gln):L-glutamine amido-ligase(ADP-forming), EC 6.3.5.7
   H2O + ATP + L-glutamine zwitterion + L-glutamyl-tRNA(Glu) <-> 2 H(+) + ADP + L-glutamate + Gln-tRNA(Gln) + phosphate  (intracellular)
   Genes: ABD1_27290 or ABD1_27300 or ABD1_27310
   KEGG R03905

6. L-Glutamine:tRNA(Gln) ligase (AMP-forming), EC 6.1.1.18
   H(+) + diphosphate(3-) + AMP + Gln-tRNA(Gln) <-> ATP + L-glutamine zwitterion + tRNA(Gln)  (intracellular)
   Genes: ABD1_21070
   KEGG R03652

7. Asp-tRNA(Asn):L-glutamine amido-ligase (ADP-forming), EC 6.3.5.6
   H2O + ATP + L-glutamine zwitterion + L-aspartyl-tRNA(Asn) <-> 2 H(+) + ADP + L-glutamate + Asn-tRNA(Asn) + phosphate  (intracellular)
   Genes: ABD1_27290 or ABD1_27300 or ABD1_27310
   KEGG R04212

8. L-Isoleucine:tRNA(Ile) ligase (AMP-forming), EC 6.1.1.5
   H(+) + diphosphate(3-) + AMP + L-isoleucyl-tRNA(Ile) <-> L-isoleucine zwitterion + ATP + tRNA(Ile)  (intracellular)
   Genes: ABD1_00190
   KEGG R03656

9. L-Histidine:tRNA(His) ligase (AMP-forming), EC 6.1.1.21
   H(+) + diphosphate(3-) + AMP + L-histidyl-tRNA(His) <-> L-histidine zwitterion + ATP + tRNA(His)  (intracellular)
   Genes: ABD1_04740
   KEGG R03655

10. L-Phenylalanine:tRNA(Ala) ligase (AMP-forming), EC 6.1.1.20
   H(+) + diphosphate(3-) + AMP + L-phenylalanyl-tRNA(Phe) <-> ATP + tRNA(Phe) + L-phenylalanine  (intracellular)
   Genes: ABD1_06070 or ABD1_06080
   KEGG R03660

11. L-Arginine:tRNA(Arg) ligase (AMP-forming), EC 6.1.1.19
   2 H(+) + diphosphate(3-) + AMP + Arg-tRNA(Arg) <-> ATP + L-argininium(1+) + tRNA(Arg)  (intracellular)
   Genes: ABD1_01420
   KEGG R03646

12. glycine:tRNA(Gly) ligase (AMP-forming), EC 6.1.1.14
   H(+) + diphosphate(3-) + AMP + glycyl-tRNA(Gly) <-> glycine + ATP + tRNA(Gly)  (intracellular)
   Genes: ABD1_30050 or ABD1_30060
   KEGG R03654

13. L-Aspartate:tRNA(Asp) ligase (AMP-forming), EC 6.1.1.12, 6.1.1.23
   ATP + L-aspartate(1-) + tRNA(Asp) <-> diphosphate(3-) + AMP + L-aspartyl-tRNA(Asn)  (intracellular)
   Genes: ABD1_28370
   KEGG R05577

14. L-Serine:tRNA(Ser) ligase (AMP-forming), EC 6.1.1.11
   H(+) + diphosphate(3-) + AMP + L-seryl-tRNA(Ser) <-> ATP + L-serine + tRNA(Ser)  (intracellular)
   Genes: ABD1_26740
   KEGG R03662

15. L-serine:tRNASec ligase (AMP-forming), EC 6.1.1.11
   H(+) + ATP + L-serine + tRNA(Sec) <-> diphosphate(3-) + AMP + L-seryl-tRNA(Sec)  (intracellular)
   Genes: ABD1_26740
   KEGG R08218

16. L-Valine:tRNAVal ligase (AMP-forming), EC 6.1.1.9
   H(+) + diphosphate(3-) + AMP + L-valyl-tRNA(Val) <-> L-valine zwitterion + ATP + tRNA(Val)  (intracellular)
   Genes: ABD1_26900
   KEGG R03665

17. L-Alanine:tRNA(Ala) ligase (AMP-forming), EC 6.1.1.7
   H(+) + diphosphate(3-) + AMP + Ala-tRNA(Ala) <-> ATP + L-alanine zwitterion + tRNA(Ala)  (intracellular)
   Genes: ABD1_11860
   KEGG R03038

18. L-Lysine:tRNALys ligase (AMP-forming), EC 6.1.1.6
   H(+) + ATP + L-lysinium(1+) + MNXM95609 <-> diphosphate(3-) + AMP + L-lysyl-tRNA(Lys)  (intracellular)
   Genes: ABD1_09510 or ABD1_25900
   KEGG R03658

19. L-Leucine:tRNA(Leu) ligase (AMP-forming), EC 6.1.1.4
   H(+) + diphosphate(3-) + AMP + Leu-tRNA(Leu) <-> L-leucine zwitterion + ATP + tRNA(Leu)  (intracellular)
   Genes: ABD1_05100
   KEGG R03657

20. L-Threonine:tRNA(Thr) ligase (AMP-forming), EC 6.1.1.3
   H(+) + diphosphate(3-) + AMP + L-threonyl-tRNA(Thr) <-> L-threonine zwitterion + ATP + tRNA(Thr)  (intracellular)
   Genes: ABD1_05970
   KEGG R03663

21. L-Tryptophan -tRNA(Trp) ligase (AMP-forming), EC 6.1.1.2
   H(+) + diphosphate(3-) + AMP + L-tryptophyl-tRNA(Trp) <-> ATP + tRNA(Trp) + L-tryptophan zwitterion  (intracellular)
   Genes: ABD1_26480
   KEGG R03664

22. L-Tyrosine:tRNA(Tyr) ligase (AMP-forming), EC 6.1.1.1
   H(+) + diphosphate(3-) + AMP + L-tyrosyl-tRNA(Tyr) <-> ATP + L-tyrosine zwitterion + tRNA(Tyr)  (intracellular)
   Genes: ABD1_00140
   KEGG R02918

23. L-proline:tRNA(Pro) ligase (AMP-forming), EC 6.1.1.15
   H(+) + diphosphate(3-) + AMP + L-prolyl-tRNA(Pro) <-> L-proline + ATP + tRNA(Pro)  (intracellular)
   Genes: ABD1_27640
   KEGG R03661

Genes: ABD1_33590, ABD1_30920, ABD1_00190, ABD1_04740, ABD1_06070, ABD1_06080, ABD1_01420, ABD1_21070, ABD1_12580, ABD1_30050, ABD1_30060, ABD1_28370, ABD1_26740, ABD1_07330, ABD1_26900, ABD1_11860, ABD1_09510, ABD1_25900, ABD1_05100, ABD1_05970, ABD1_26480, ABD1_00140, ABD1_27640, ABD1_27290, ABD1_27300, ABD1_27310